Folate biosynthesis in Lactiplantibacillus pentosus
Subsystem of Lactobacillus pentosus MP-10 (Tjmoutinho/Lactobacillus), a genome-scale metabolic model of Lactiplantibacillus pentosus. It holds 9 reactions and 7 genes.
The model file names no subsystems; reactions are grouped by the subsystem or pathway that their identifiers have in BiGG, VMH, KEGG or MetaCyc, so a group may be only a fragment of its pathway.

1. 2-amino-4-hydroxy-6-hydroxymethyl-7,8-dihydropteridine-diphosphate:4-aminobenzoate 2-amino-4-hydroxydihydropteridine-6-methenyltransferase (rxn02201_c), EC 2.5.1.15
   ABEE + 2-Amino-4-hydroxy-6-hydroxymethyl-7-8-dihydropteridinediphosphate -> PPi + H+ + Dihydropteroate  (cytosol)
   Genes: 1028490_._4_._peg_._3345 or 1028490_._4_._peg_._2186

2. 2-amino-4-hydroxy-6-hydroxymethyl-7,8-dihydropteridine:4-aminobenzoate 2-amino-4-hydroxydihydropteridine-6-methenyltransferase (rxn02200_c), EC 2.5.1.15
   ABEE + 6-hydroxymethyl dihydropterin <-> H2O + Dihydropteroate  (cytosol)
   Genes: 1028490_._4_._peg_._3345 or 1028490_._4_._peg_._2186

3. 7,8-dihydropteroate:L-glutamate ligase (ADP-forming) (rxn01603_c), EC 6.3.2.12, 6.3.2.17
   ATP + L-Glutamate + Dihydropteroate -> ADP + Phosphate + H+ + Dihydrofolate  (cytosol)
   Genes: (1028490_._4_._peg_._2445 or 1028490_._4_._peg_._3347) and (1028490_._4_._peg_._2445 or 1028490_._4_._peg_._3347)

4. 2-amino-4-hydroxy-6-(D-erythro-1,2,3-trihydroxypropyl)-7,8-dihydropteridine glycolaldehyde-lyase (rxn02504_c), EC 4.1.2.25
   Dihydroneopterin <-> Glycolaldehyde + 6-hydroxymethyl dihydropterin  (cytosol)
   Genes: 1028490_._4_._peg_._3350

5. GTP 8,9-hydrolase (rxn00302_c), EC 3.5.4.16
   H2O + GTP -> Formamidopyrimidine nucleoside triphosphate  (cytosol)
   Genes: 1028490_._4_._peg_._3348 or 1028490_._4_._peg_._3380

6. formamidopyrimidine nucleoside triphosphate amidohydrolase (rxn03419_c), EC 3.5.4.16
   H2O + Formamidopyrimidine nucleoside triphosphate <-> Formate + H+ + 2,5-Diaminopyrimidine nucleoside triphosphate  (cytosol)
   Genes: 1028490_._4_._peg_._3348 or 1028490_._4_._peg_._3380

7. 2,5-Diaminopyrimidine nucleoside triphosphate mutase (rxn03421_c), EC 3.5.4.16
   2,5-Diaminopyrimidine nucleoside triphosphate <-> 2,5-Diamino-6-(5'-triphosphoryl-3',4'-trihydroxy-2'-oxopentyl)- amino-4-oxopyrimidine  (cytosol)
   Genes: 1028490_._4_._peg_._3348 or 1028490_._4_._peg_._3380

8. 2-Amino-4-hydroxy-6-(erythro-1,2,3-trihydroxypropyl) dihydropteridine triphosphate hydrolase (rxn03174_c), EC 3.5.4.16
   2,5-Diamino-6-(5'-triphosphoryl-3',4'-trihydroxy-2'-oxopentyl)- amino-4-oxopyrimidine -> H2O + 7,8-Dihydroneopterin 3'-triphosphate  (cytosol)
   Genes: 1028490_._4_._peg_._3348 or 1028490_._4_._peg_._3380

9. Tetrahydrofolate:L-glutamate gamma-ligase (ADP-forming) (rxn00689_c), EC 6.3.2.17
   ATP + L-Glutamate + Tetrahydrofolate -> ADP + Phosphate + H+ + THF-L-glutamate  (cytosol)
   Genes: (1028490_._4_._peg_._2445 or 1028490_._4_._peg_._3347) and (1028490_._4_._peg_._2445 or 1028490_._4_._peg_._3347)